Cardiolipin Biosynthesis CL(16:0/18:1(9Z)/18:3(6Z,9Z,12Z)/18:3(6Z,9Z,12Z)) (SMP0081038, PW082054)

Organism: Arabidopsis thaliana
Category: Metabolic

Steps:
1. NADH + Dihydroxyacetone phosphate + Hydrogen Ion => NAD + Glycerol 3-phosphate; enzyme: Glycerol-3-phosphate dehydrogenase [NAD(+)], chloroplastic (DHAPRD)
2. Palmityl-CoA + Glycerol 3-phosphate => Coenzyme A + LPA(16:0/0:0); enzyme: glycerol-3-phosphate acyltransferase 1 (GPAT1)
3. Oleoyl-CoA + LPA(16:0/0:0) => Coenzyme A + PA(16:0/18:1(9Z)); enzyme: 1-acyl-sn-glycerol-3-phosphate acyltransferase 3 (LPAT3)
4. Transport: PA(16:0/18:1(9Z)) [Mitochondrial Outer Membrane] => PA(16:0/18:1(9Z)) [Mitochondrial Inner Membrane]
5. PA(16:0/18:1(9Z)) + Cytidine triphosphate => CDP-DG(16:0/18:1(9Z)) + Pyrophosphate; enzyme: Phosphatidate cytidylyltransferase 1 (CDS1); EC 2.7.7.41
6. CDP-DG(16:0/18:1(9Z)) + Glycerol 3-phosphate => Cytidine monophosphate + PGP(16:0/18:1(9Z)); enzyme: CDP-diacylglycerol--glycerol-3-phosphate 3-phosphatidyltransferase 1, chloroplastic (PGP1); EC 2.7.8.5
7. Water + PGP(16:0/18:1(9Z)) => PG(16:0/18:1(9Z)) + Phosphate; enzyme: Putative dual specificity protein phosphatase DSP8 (AT2G35680)
8. CDP-DG(18:3(6Z,9Z,12Z)/18:3(6Z,9Z,12Z)) + PG(16:0/18:1(9Z)) => Cytidine monophosphate + CL(16:0/18:1(9Z)/18:3(6Z,9Z,12Z)/18:3(6Z,9Z,12Z)); enzyme: Cardiolipin synthase (CMP-forming), mitochondrial (CLS)

Linked pathways:
Glycolysis via Dihydroxyacetone phosphate

Proteins:
Cardiolipin synthase (CMP-forming), mitochondrial (CLS, Q93YW7); Phosphatidate cytidylyltransferase 1 (CDS1, O04928); 1-acyl-sn-glycerol-3-phosphate acyltransferase 3 (LPAT3, Q9SYC8); Putative dual specificity protein phosphatase DSP8 (AT2G35680, Q9ZQP1); glycerol-3-phosphate acyltransferase 1 (GPAT1, Q9SHJ5); CDP-diacylglycerol--glycerol-3-phosphate 3-phosphatidyltransferase 1, chloroplastic (PGP1, O80952); Glycerol-3-phosphate dehydrogenase [NAD(+)] 1, chloroplastic (DHAPRD, Q9SCX9)

Metabolites:
CDP-DG(16:0/18:1(9Z)); CDP-DG(18:3(6Z,9Z,12Z)/18:3(6Z,9Z,12Z)); CL(16:0/18:1(9Z)/18:3(6Z,9Z,12Z)/18:3(6Z,9Z,12Z)); Coenzyme A; Cytidine monophosphate; Cytidine triphosphate; Dihydroxyacetone phosphate; Glycerol 3-phosphate; Hydrogen Ion; LPA(16:0/0:0); NAD; NADH; Oleoyl-CoA; PA(16:0/18:1(9Z)); PG(16:0/18:1(9Z)); PGP(16:0/18:1(9Z)); Palmityl-CoA; Phosphate; Pyrophosphate; Water

Description:
Cardiolipin (CL) is an important component of the inner mitochondrial membrane, and it is essential for the optimal function of numerous enzymes that are involved in mitochondrial energy metabolism (Wikipedia). Cardiolipin biosynthesis occurs mainly in the mitochondria. All membrane-localized enzymes are coloured dark green in the image. First, dihydroxyacetone phosphate (or glycerone phosphate) from glycolysis is used by the chloroplastic enzyme glycerol-3-phosphate dehydrogenase [NAD(+)] to synthesize sn-glycerol 3-phosphate. Second, the mitochondrial enzyme glycerol-3-phosphate acyltransferase esterifies an acyl-group to the sn-1 position of sn-glycerol 3-phosphate to form 1-acyl-sn-glycerol 3-phosphate (lysophosphatidic acid or LPA). Third, the enzyme 1-acyl-sn-glycerol-3-phosphate acyltransferase converts LPA into phosphatidic acid (PA or 1,2-diacyl-sn-glycerol 3-phosphate) by esterifying an acyl-group to the sn-2 position of the glycerol backbone. PA is then transferred to the inner mitochondrial membrane to continue cardiolipin synthesis. Fourth, magnesium-dependent phosphatidate cytidylyltransferase catalyzes the conversion of PA into CDP-diacylglycerol. Fifth, CDP-diacylglycerol--glycerol-3-phosphate 3-phosphatidyltransferase synthesizes phosphatidylglycerophosphate (PGP). Sixth, phosphatidylglycerophosphatase and protein-tyrosine phosphatase dephosphorylates PGP to form phosphatidylglycerol (PG). Last, cardiolipin synthase catalyzes the synthesis of cardiolipin by transferring a phosphatidyl group from a second CDP-diacylglycerol to PG. It requires a divalent metal cation cofactor.